One subsystem of iGD1575_refined_model (diCenzo-GC/Tn-Core), a genome-scale metabolic model of an organism or community that the file does not name: 18 reactions and 8 genes.
The model file names no subsystems; reactions are grouped by the subsystem or pathway that their identifiers have in BiGG, VMH, KEGG or MetaCyc, so a group may be only a fragment of its pathway.

- HMA + UDP-N-acetylglucosamine → ACP + UDP-3-O-(beta-hydroxymyristoyl)-N-acetylglucosamine in the cytosol. 3 Hydroxytetradecanoly acyl carrier protein UDP N acetyl (EC 2.3.1.129), encoded by smc02091. PROTEIN_ASSOCIATION:lpxA;KEGG_RID:R04567;PROTEIN_CLASS:2.3.1.129
- H2O + UDP-3-O-(beta-hydroxymyristoyl)-N-acetylglucosamine ⇌ Acetate + UDP-3-O-(beta-hydroxymyristoyl)-D-glucosamine in the cytosol. UDP-3-O-acetylglucosamine deacetylase (EC 3.5.1.108), encoded by smc01875. PROTEIN_ASSOCIATION:lpxC;KEGG_RID:R04587;PROTEIN_CLASS:3.5.1.-
- HMA + UDP-3-O-(beta-hydroxymyristoyl)-D-glucosamine → H+ + ACP + UDP-2,3-bis(3-hydroxytetradecanoyl)glucosamine in the cytosol. UDP-3-O-(3-hydroxymyristoyl)glucosamine acyltransferase (EC 2.3.1.191), encoded by smc02093. PROTEIN_ASSOCIATION:lpxD;KEGG_RID:R04550;PROTEIN_CLASS:2.3.1.-
- Lipid X + UDP-2,3-bis(3-hydroxytetradecanoyl)glucosamine ⇌ UDP + Lipid A disaccharide in the cytosol. UDP-2,3-bis(3-hydroxytetradecanoyl)-beta-D-glucosamine:2,3-bis-(3- (EC 2.4.1.182), encoded by smc02089. PROTEIN_ASSOCIATION:lpxB;KEGG_RID:R04606;PROTEIN_CLASS:2.4.1.182
- ATP + Lipid A disaccharide ⇌ ADP + Lipid IV(A) in the cytosol. ATP:2,3,2',3'-tetrakis(3-hydroxytetradecanoyl)-D-glucosaminyl-beta- (EC 2.7.1.130), encoded by smc00892. PROTEIN_ASSOCIATION:lpxK;KEGG_RID:R04657;PROTEIN_CLASS:2.7.1.130
- CMP-KDO + Lipid IV(A) → CMP + KDO-lipid IV(A) in the cytosol. 3-deoxy-D-manno-octulosonic acid transferase (EC 2.4.99.12), encoded by unknown gene. PROTEIN_ASSOCIATION:Unknown;KEGG_RID:R04658;PROTEIN_CLASS:2.-.-.-
- CMP-KDO + KDO-lipid IV(A) → CMP + kdo2-lipid iva in the cytosol. 3-deoxy-D-manno-octulosonic acid transferase (EC 2.4.99.13), encoded by unknown gene. PROTEIN_ASSOCIATION:Unknown;KEGG_RID:R05074;PROTEIN_CLASS:2.-.-.-
- Dodecanoyl-ACP + kdo2-lipid iva → ACP + Lauroyl-KDO2-lipid IV(A) in the cytosol. Endotoxin Synthesis (lauroyl transferase) (EC 2.3.1.-, 2.3.1.241), encoded by smc04268. PROTEIN_ASSOCIATION:msbB;KEGG_RID:R05146;PROTEIN_CLASS:2.3.1.-
- Lauroyl-KDO2-lipid IV(A) + Myristoyl-ACP → ACP + kdo2-lipid a in the cytosol. Endotoxin Synthesis (myristoyl transferase) (EC 2.3.1.-), encoded by unknown gene. PROTEIN_ASSOCIATION:Unknown;KEGG_RID:R05075;PROTEIN_CLASS:2.3.1.-
- H2O + UDP-2,3-bis(3-hydroxytetradecanoyl)glucosamine → UMP + Lipid X in the cytosol. UDP-2,3-bis(3-hydroxytetradecanoyl)glucosamine diphosphatase (EC 3.6.1.54), encoded by unknown gene. PROTEIN_ASSOCIATION:Unknown;KEGG_RID:R04549;PROTEIN_CLASS:3.6.1.-
- H2O + Phosphoenolpyruvate + D-Arabinose5-phosphate → H+ + Phosphate + 3-Deoxy-D-manno-octulosonate8-phosphate in the cytosol. 2-Dehydro-3-deoxy-D-octonate-8-phosphate (EC 2.5.1.55, 4.1.2.16), encoded by smc01027. PROTEIN_ASSOCIATION:kdsA;KEGG_RID:R03254;PROTEIN_CLASS:2.5.1.55
- H2O + 3-Deoxy-D-manno-octulosonate8-phosphate → H+ + Phosphate + KDO in the cytosol. 3-Deoxy-D-manno-octulosonate-8-phosphate 8-phosphohydrolase (EC 3.1.3.45), encoded by unknown gene. PROTEIN_ASSOCIATION:Unknown;KEGG_RID:R03350;PROTEIN_CLASS:3.1.3.45
- CTP + KDO → PPi + CMP-KDO in the cytosol. CTP:3-deoxy-D-manno-octulosonate cytidylyltransferase (EC 2.7.7.38), encoded by smc02898. PROTEIN_ASSOCIATION:kdsB;KEGG_RID:R03351;PROTEIN_CLASS:2.7.7.38
- Sedoheptulose7-phosphate → D-Glycero-D-manno-heptose7-phosphate in the cytosol. sedoheptulose 7-phosphate isomerase (EC 5.3.1.28), encoded by unknown gene. PROTEIN_ASSOCIATION:Unknown;KEGG_RID:R05645;PROTEIN_CLASS:5.-.-.-
- ATP + D-Glycero-D-manno-heptose7-phosphate → ADP + D-Glycero-D-manno-heptose1-7-bisphosphate in the cytosol. D-glycero-D-manno-heptose 7-phosphate kinase (EC 2.7.1.167), encoded by unknown gene. PROTEIN_ASSOCIATION:Unknown;KEGG_RID:R05646;PROTEIN_CLASS:2.7.-.-
- H2O + D-Glycero-D-manno-heptose1-7-bisphosphate → H+ + Phosphate + D-Glycero-D-manno-heptose1-phosphate in the cytosol. D-glycero-D-manno-heptose 1,7-bisphosphate phosphatase (EC 3.1.3.82), encoded by unknown gene. PROTEIN_ASSOCIATION:Unknown;KEGG_RID:R05647;PROTEIN_CLASS:3.1.-.-
- ATP + D-Glycero-D-manno-heptose1-phosphate → PPi + ADP-D-glycero-D-manno-heptose in the cytosol. D-glycero-D-manno-hepose 1-phosphate adenyltransferase (EC 2.7.7.70), encoded by unknown gene. PROTEIN_ASSOCIATION:Unknown;KEGG_RID:R05644;PROTEIN_CLASS:2.7.-.-
- ADP-D-glycero-D-manno-heptose → ADP-L-glycero-D-manno-heptose in the cytosol. ADP-D-glycero-D-manno-heptose 6-epimerase (EC 5.1.3.20), encoded by unknown gene. PROTEIN_ASSOCIATION:Unknown;KEGG_RID:R05176;PROTEIN_CLASS:5.1.3.20

Genes: smc02091, smc01027, smc02089, smc04268, smc02898, smc01875, smc00892, smc02093

Subsystem: Lipopolysaccharide biosynthesis